A KEGG organism pathway
Organism: Wolbachia endosymbiont of Folsomia candida (Prokaryotes > Bacteria > Alphaproteobacteria > Wolbachia)
The steps and any description are KEGG's general ones. This genome's genes are matched to them by orthology.

Reaction sequence 1 (genes listed for only part of it):
1) Acetyl-CoA + Oxaloacetate <=> Citrate. Citrate + CoA <=> Acetyl-CoA + H2O + Oxaloacetate (R00351, EC 2.3.3.1). Catalysed by citrate synthase: gltA (ASM33_04120).
2) Citrate <=> cis-Aconitate. Citrate <=> cis-Aconitate + H2O (R01325, EC 4.2.1.3). Catalysed by aconitate hydratase: acnA (ASM33_00245).
3) cis-Aconitate <=> Isocitrate. Isocitrate <=> cis-Aconitate + H2O (R01900, EC 4.2.1.3). Catalysed by aconitate hydratase: acnA.
4) Isocitrate => Glyoxylate. Reaction R00479. No gene is listed for this step.
5) Acetyl-CoA + Glyoxylate => (S)-Malate. Reaction R00472 or R00473 then R10612. No gene is listed for this step.
6) (S)-Malate <=> Oxaloacetate. (S)-Malate + NAD+ <=> Oxaloacetate + NADH + H+ (R00342, EC 1.1.1.37). Catalysed by malate dehydrogenase: mdh (ASM33_05990).

Further reactions:
Propanoyl-CoA => (S)-Methylmalonyl-CoA. ATP + Propanoyl-CoA + HCO3- <=> ADP + Orthophosphate + (S)-Methylmalonyl-CoA (R01859, EC 6.4.1.3). Catalysed by propionyl-CoA carboxylase alpha subunit: ASM33_01895; propionyl-CoA carboxylase beta subunit: ASM33_04520.
2-Phosphoglycolate => Glycolate. 2-Phosphoglycolate + H2O <=> Glycolate + Orthophosphate (R01334, EC 3.1.3.18). Catalysed by phosphoglycolate phosphatase: ASM33_03250.
Glycine => L-Serine. 5,10-Methylenetetrahydrofolate + Glycine + H2O <=> Tetrahydrofolate + L-Serine (R00945, EC 2.1.2.1). Catalysed by glycine hydroxymethyltransferase: glyA (ASM33_03945).
Glycine => Ammonia. Glycine + Tetrahydrofolate + NAD+ <=> 5,10-Methylenetetrahydrofolate + Ammonia + CO2 + NADH + H+ (R01221, EC 1.4.1.27). Catalysed by dihydrolipoyl dehydrogenase: lpdA (ASM33_01470), lpdA (ASM33_06560).
L-Glutamate => L-Glutamine. ATP + L-Glutamate + Ammonia <=> ADP + Orthophosphate + L-Glutamine (R00253, EC 6.3.1.2). Catalysed by glutamine synthetase: ASM33_02345.

Compounds on the reference map, across all species:
Oxygen; CO2; Ammonia; Pyruvate; Acetyl-CoA; L-Glutamate; 2-Oxoglutarate; Hydrogen peroxide; Acetate; Oxaloacetate; Glycine; Succinate; Glyoxylate; Formate; L-Glutamine; L-Serine; Succinyl-CoA; Propanoyl-CoA; Glycerone phosphate; Butanoyl-CoA; (S)-Malate; Citrate; Glycolate; Hydroxypyruvate; 3-Phospho-D-glycerate; Oxalate; D-Glycerate; Glycolaldehyde; Isocitrate; Oxalyl-CoA; Acetoacetyl-CoA; cis-Aconitate; meso-Tartaric acid; 2-Phospho-D-glycerate; (S)-Methylmalonyl-CoA; Formyl-CoA; Crotonoyl-CoA; Pentanoyl-CoA; (R,R)-Tartaric acid; Dihydroxyfumarate; 2-Phosphoglycolate; 4-Hydroxy-2-oxoglutarate; 2-Hydroxy-3-oxopropanoate; D-Ribulose 1,5-bisphosphate; (R)-Methylmalonyl-CoA; Ethylene glycol; Mesaconate; 3-Ethylmalate; 3-Oxalomalate; 3-Propylmalate; Formyl phosphate; 2-Hydroxy-3-oxoadipate; 2-Hydroxy-3-oxosuccinate; trans-2,3-Epoxysuccinate; (R)-3-Hydroxybutanoyl-CoA; L-threo-3-Methylaspartate; L-Malyl-CoA; L-erythro-3-Methylmalyl-CoA; 2-Methylfumaryl-CoA; N-Formylderivatives; (2S)-Ethylmalonyl-CoA; (2S)-Methylsuccinyl-CoA; (2R)-Ethylmalonyl-CoA; D-Ribulose 1-phosphate

The pathway described above: Glyoxylate and dicarboxylate metabolism - Wolbachia endosymbiont of Folsomia candida
KEGG pathway weo00630
Class: Metabolism > Carbohydrate metabolism

Related pathways:
Glycolysis / Gluconeogenesis; Citrate cycle (TCA cycle); Pentose phosphate pathway; Purine metabolism; Alanine, aspartate and glutamate metabolism; Glycine, serine and threonine metabolism; Pyruvate metabolism; Carbon fixation by Calvin cycle; Vitamin B6 metabolism; Nitrogen metabolism
